SRR9275468.asm1 (Gibbons-Lab/2021_microbiome_course_data): Membrane Lipid Metabolism
Organism: an organism or community that the file does not name
16 reactions and 12 genes.
The model file names no subsystems; reactions are grouped by the subsystem or pathway that their identifiers have in BiGG, VMH, KEGG or MetaCyc, so a group may be only a fragment of its pathway.

1. Acetyl-CoA C-acetyltransferase, EC 2.3.1.9
   2 Acetyl-CoA <-> Acetoacetyl-CoA + Coenzyme A  (cytosol)

2. Acetyl-CoA carboxylase, EC 6.4.1.2
   Acetyl-CoA + ATP + Bicarbonate -> ADP + H+ + Malonyl CoA + Phosphate  (cytosol)
   Genes: k79_225_26 or k79_225_28 or k79_368_31 or k79_377_35 or (k79_225_26 and k79_377_35) or (k79_225_28 and k79_377_34) or (k79_377_33 and k79_377_35) or (k79_377_35 and k79_70_3)

3. Malonyl-CoA-ACP transacylase, EC 2.3.1.-, 2.3.1.0, 2.3.1.39, 2.3.1.85, 2.3.1.86
   Acyl carrier protein + Malonyl CoA <-> Coenzyme A + Malonyl-[acyl-carrier protein]  (cytosol)
   Genes: k79_80_8 or (k79_361_36 and k79_80_8)

4. Acyl-CoA dehydrogenase (hexanoyl-CoA), EC 1.3.99.3
   Flavin adenine dinucleotide oxidized + Hexanoyl-CoA (n-C6:0CoA) <-> Flavin adenine dinucleotide reduced + Trans-Hex-2-enoyl-CoA  (cytosol)
   Genes: k79_70_47

5. Acyl-CoA dehydrogenase (octanoyl-CoA), EC 1.3.3.6, 1.3.8.7, 1.3.8.8, 1.3.99.-, 1.3.99.3
   Flavin adenine dinucleotide oxidized + Octanoyl-CoA (n-C8:0CoA) <-> Flavin adenine dinucleotide reduced + Trans-Oct-2-enoyl-CoA  (cytosol)
   Genes: k79_70_47

6. Acyl-CoA dehydrogenase (decanoyl-CoA), EC 1.3.99.3
   Decanoyl-CoA (n-C10:0CoA) + Flavin adenine dinucleotide oxidized <-> Trans-Dec-2-enoyl-CoA + Flavin adenine dinucleotide reduced  (cytosol)
   Genes: k79_70_47

7. Acyl-CoA dehydrogenase (dodecanoyl-CoA), EC 1.3.3.6, 1.3.8.7, 1.3.8.8, 1.3.99.-, 1.3.99.3
   Dodecanoyl-CoA (n-C12:0CoA) + Flavin adenine dinucleotide oxidized <-> Trans-Dodec-2-enoyl-CoA + Flavin adenine dinucleotide reduced  (cytosol)
   Genes: k79_70_47

8. Acyl-CoA dehydrogenase (tetradecanoyl-CoA), EC 1.3.3.6, 1.3.8.7, 1.3.8.8, 1.3.8.9, 1.3.99.-, 1.3.99.3
   Flavin adenine dinucleotide oxidized + Tetradecanoyl-CoA (n-C14:0CoA) <-> Flavin adenine dinucleotide reduced + Trans-Tetradec-2-enoyl-CoA  (cytosol)
   Genes: k79_70_47

9. 3-cis-2-trans-enoyl-CoA isomerase, EC 5.3.3.8
   Tetradecenoyl-CoA (n-C14:1CoA) <-> Trans-Tetradec-2-enoyl-CoA  (cytosol)

10. Acyl-CoA dehydrogenase (hexadecanoyl-CoA), EC 1.3.3.6, 1.3.8.7, 1.3.8.8, 1.3.8.9, 1.3.99.-, 1.3.99.3
   Flavin adenine dinucleotide oxidized + Palmitoyl-CoA (n-C16:0CoA) <-> Flavin adenine dinucleotide reduced + Trans-Hexadec-2-enoyl-CoA  (cytosol)
   Genes: k79_70_47

11. Acyl-CoA dehydrogenase (octadecanoyl-CoA)
   Flavin adenine dinucleotide oxidized + Stearoyl-CoA (n-C18:0CoA) <-> Flavin adenine dinucleotide reduced + Trans-Octadec-2-enoyl-CoA  (cytosol)
   Genes: k79_70_47

12. Acetyl-CoA C-acyltransferase (3-oxovaleryl-CoA)
   Acetyl-CoA + Propanoyl-CoA <-> 3-Ocopentanoyl-CoA + Coenzyme A  (cytosol)

13. 3-hydroxyacyl-CoA dehydrogenase (3-hydroxyacyl-CoA dehydrogenase (3-oxovaleryl-CoA))
   3-Ocopentanoyl-CoA + H+ + Nicotinamide adenine dinucleotide - reduced <-> 3-Hydroxypentoyl-CoA + Nicotinamide adenine dinucleotide  (cytosol)

14. Acetyl-CoA C-acyltransferase (butanoyl-CoA) (r), EC 2.3.1.16, 2.3.1.9
   Acetyl-CoA + Butanoyl-CoA <-> 3-Oxohexanoyl-CoA + Coenzyme A  (cytosol)

15. Acyl-CoA dehydrogenase (butanoyl-CoA), EC 1.3.3.6, 1.3.8.1, 1.3.8.7, 1.3.99.-, 1.3.99.3
   Butanoyl-CoA + Flavin adenine dinucleotide oxidized -> Crotonoyl-CoA + Flavin adenine dinucleotide reduced  (cytosol)
   Genes: k79_70_47

16. Acyl-CoA dehydrogenase (butanoyl-CoA)
   Crotonoyl-CoA + Flavin adenine dinucleotide reduced -> Butanoyl-CoA + Flavin adenine dinucleotide oxidized  (cytosol)
   Genes: k79_70_44 or k79_70_45 or k79_70_47

Genes: k79_225_26, k79_225_28, k79_368_31, k79_377_35, k79_377_34, k79_377_33, k79_70_3, k79_70_47, k79_70_44, k79_70_45, k79_80_8, k79_361_36